One subsystem of ecMouseGEM_batch (ecModels, model), a genome-scale metabolic model of an organism that the file does not name: 173 reactions and 13 genes.

1. (arm)
   H2O + keratan sulfate I => pmet_MA-R07373  (extracellular)
   Genes: Fuca1 or Fuca2

2. (No1)
   1.6244e-05 prot_Q99LJ1 [cytosol] + pmet_MA-R07373 [extracellular] => 6-deoxy-L-galactose [extracellular] + keratan sulfate I, degradation product 1 [extracellular]
   Genes: Fuca1

3. (No2)
   1.6244e-05 prot_Q99KR8 [cytosol] + pmet_MA-R07373 [extracellular] => 6-deoxy-L-galactose [extracellular] + keratan sulfate I, degradation product 1 [extracellular]
   Genes: Fuca2

4. (arm)
   H2O + keratan sulfate I => pmet_MA-R07375  (lysosome)
   Genes: Fuca1 or Fuca2

5. (No1)
   1.6244e-05 prot_Q99LJ1 [cytosol] + pmet_MA-R07375 [lysosome] => 6-deoxy-L-galactose [lysosome] + keratan sulfate I, degradation product 1 [lysosome]
   Genes: Fuca1

6. (No1)
   H2O [lysosome] + keratan sulfate I, degradation product 1 [lysosome] + 2.0653e-06 prot_Q64191 [cytosol] => L-asparagine [lysosome] + keratan sulfate I, degradation product 2 [lysosome]
   Genes: Aga

7. (No1)
   H2O [lysosome] + keratan sulfate I, degradation product 2 [lysosome] + 1.3889e-06 prot_Q8BX80 [cytosol] => keratan sulfate I, degradation product 3 [lysosome] + N-acetylglucosamine [lysosome]
   Genes: Engase

8. (No1)
   H2O [lysosome] + keratan sulfate I, degradation product 3 [lysosome] + 1.5632e-07 prot_P23780 [cytosol] + 1.5632e-07 prot_P16675 [cytosol] + 1.5632e-07 prot_O35657 [cytosol] + 1.5632e-07 prot_Q571E4 [cytosol] => keratan sulfate I, degradation product 4 [lysosome] + N-acetylneuraminate [lysosome]
   Genes: Ctsa and Galns and Glb1 and Neu1

9. (No1)
   H2O [lysosome] + keratan sulfate I, degradation product 4 [lysosome] + 1.5632e-07 prot_P23780 [cytosol] + 1.5632e-07 prot_P16675 [cytosol] + 1.5632e-07 prot_O35657 [cytosol] + 1.5632e-07 prot_Q571E4 [cytosol] => H+ [lysosome] + keratan sulfate I, degradation product 5 [lysosome] + sulfate [lysosome]
   Genes: Ctsa and Galns and Glb1 and Neu1

10. (No1)
   2 H2O [lysosome] + keratan sulfate I, degradation product 5 [lysosome] + 1.5632e-07 prot_P23780 [cytosol] + 1.5632e-07 prot_P16675 [cytosol] + 1.5632e-07 prot_O35657 [cytosol] + 1.5632e-07 prot_Q571E4 [cytosol] => 2 galactose [lysosome] + keratan sulfate I, degradation product 6 [lysosome]
   Genes: Ctsa and Galns and Glb1 and Neu1

11. (No1)
   H2O [lysosome] + keratan sulfate I, degradation product 6 [lysosome] + 1.9425e-06 prot_Q8BFR4 [cytosol] => H+ [lysosome] + keratan sulfate I, degradation product 7 [lysosome] + sulfate [lysosome]
   Genes: Gns

12. (arm)
   2 H2O + keratan sulfate I, degradation product 7 => pmet_MA-R07383  (lysosome)
   Genes: Hexa or Hexb or Hexdc

13. (No1)
   0.00010443 prot_P29416 [cytosol] + pmet_MA-R07383 [lysosome] => keratan sulfate I, degradation product 8 [lysosome] + 2 N-acetylglucosamine [lysosome]
   Genes: Hexa

14. (No1)
   H2O [lysosome] + keratan sulfate I, degradation product 8 [lysosome] + 1.5632e-07 prot_P23780 [cytosol] + 1.5632e-07 prot_P16675 [cytosol] + 1.5632e-07 prot_O35657 [cytosol] + 1.5632e-07 prot_Q571E4 [cytosol] => galactose [lysosome] + keratan sulfate I, degradation product 9 [lysosome]
   Genes: Ctsa and Galns and Glb1 and Neu1

15. (No1)
   H2O [lysosome] + keratan sulfate I, degradation product 9 [lysosome] + 1.9425e-06 prot_Q8BFR4 [cytosol] => H+ [lysosome] + keratan sulfate I, degradation product 10 [lysosome] + sulfate [lysosome]
   Genes: Gns

16. (arm)
   H2O + keratan sulfate I, degradation product 10 => pmet_MA-R07386  (lysosome)
   Genes: Hexa or Hexb or Hexdc

17. (No1)
   0.00010443 prot_P29416 [cytosol] + pmet_MA-R07386 [lysosome] => keratan sulfate I, degradation product 11 [lysosome] + N-acetylglucosamine [lysosome]
   Genes: Hexa

18. (No1)
   H2O [lysosome] + keratan sulfate I, degradation product 11 [lysosome] + 1.5632e-07 prot_P23780 [cytosol] + 1.5632e-07 prot_P16675 [cytosol] + 1.5632e-07 prot_O35657 [cytosol] + 1.5632e-07 prot_Q571E4 [cytosol] => galactose [lysosome] + keratan sulfate I, degradation product 12 [lysosome]
   Genes: Ctsa and Galns and Glb1 and Neu1

19. (No1)
   H2O [lysosome] + keratan sulfate I, degradation product 12 [lysosome] + 1.9425e-06 prot_Q8BFR4 [cytosol] => H+ [lysosome] + keratan sulfate I, degradation product 13 [lysosome] + sulfate [lysosome]
   Genes: Gns

20. (arm)
   H2O + keratan sulfate I, degradation product 13 => pmet_MA-R07390  (lysosome)
   Genes: Hexa or Hexb or Hexdc

21. (No1)
   0.00010443 prot_P29416 [cytosol] + pmet_MA-R07390 [lysosome] => keratan sulfate I, degradation product 14 [lysosome] + N-acetylglucosamine [lysosome]
   Genes: Hexa

22. (No1)
   H2O [lysosome] + keratan sulfate I, degradation product 14 [lysosome] + 1.5632e-07 prot_P23780 [cytosol] + 1.5632e-07 prot_P16675 [cytosol] + 1.5632e-07 prot_O35657 [cytosol] + 1.5632e-07 prot_Q571E4 [cytosol] => galactose [lysosome] + keratan sulfate I, degradation product 15 [lysosome]
   Genes: Ctsa and Galns and Glb1 and Neu1

23. (No1)
   H2O [lysosome] + keratan sulfate I, degradation product 15 [lysosome] + 1.9425e-06 prot_Q8BFR4 [cytosol] => H+ [lysosome] + keratan sulfate I, degradation product 16 [lysosome] + sulfate [lysosome]
   Genes: Gns

24. (arm)
   H2O + keratan sulfate I, degradation product 16 => pmet_MA-R07394  (lysosome)
   Genes: Hexa or Hexb or Hexdc

25. (No1)
   0.00010443 prot_P29416 [cytosol] + pmet_MA-R07394 [lysosome] => keratan sulfate I, degradation product 17 [lysosome] + N-acetylglucosamine [lysosome]
   Genes: Hexa

26. (No1)
   H2O [lysosome] + keratan sulfate I, degradation product 17 [lysosome] + 1.5632e-07 prot_P23780 [cytosol] + 1.5632e-07 prot_P16675 [cytosol] + 1.5632e-07 prot_O35657 [cytosol] + 1.5632e-07 prot_Q571E4 [cytosol] => galactose [lysosome] + keratan sulfate I, degradation product 18 [lysosome]
   Genes: Ctsa and Galns and Glb1 and Neu1

27. (No1)
   H2O [lysosome] + keratan sulfate I, degradation product 18 [lysosome] + 1.9425e-06 prot_Q8BFR4 [cytosol] => H+ [lysosome] + keratan sulfate I, degradation product 19 [lysosome] + sulfate [lysosome]
   Genes: Gns

28. (arm)
   H2O + keratan sulfate I, degradation product 19 => pmet_MA-R07399  (lysosome)
   Genes: Hexa or Hexb or Hexdc

29. (No1)
   0.00010443 prot_P29416 [cytosol] + pmet_MA-R07399 [lysosome] => keratan sulfate I, degradation product 20 [lysosome] + N-acetylglucosamine [lysosome]
   Genes: Hexa

30. (No1)
   H2O [lysosome] + keratan sulfate I, degradation product 20 [lysosome] + 1.5632e-07 prot_P23780 [cytosol] + 1.5632e-07 prot_P16675 [cytosol] + 1.5632e-07 prot_O35657 [cytosol] + 1.5632e-07 prot_Q571E4 [cytosol] => galactose [lysosome] + keratan sulfate I, degradation product 21 [lysosome]
   Genes: Ctsa and Galns and Glb1 and Neu1

31. (No1)
   H2O [lysosome] + keratan sulfate I, degradation product 21 [lysosome] + 1.9425e-06 prot_Q8BFR4 [cytosol] => H+ [lysosome] + keratan sulfate I, degradation product 22 [lysosome] + sulfate [lysosome]
   Genes: Gns

32. (arm)
   H2O + keratan sulfate I, degradation product 22 => pmet_MA-R07402  (lysosome)
   Genes: Hexa or Hexb or Hexdc

33. (No1)
   0.00010443 prot_P29416 [cytosol] + pmet_MA-R07402 [lysosome] => keratan sulfate I, degradation product 23 [lysosome] + N-acetylglucosamine [lysosome]
   Genes: Hexa

34. (No1)
   H2O [lysosome] + keratan sulfate I, degradation product 23 [lysosome] + 1.5632e-07 prot_P23780 [cytosol] + 1.5632e-07 prot_P16675 [cytosol] + 1.5632e-07 prot_O35657 [cytosol] + 1.5632e-07 prot_Q571E4 [cytosol] => galactose [lysosome] + keratan sulfate I, degradation product 24 [lysosome]
   Genes: Ctsa and Galns and Glb1 and Neu1

35. (No1)
   H2O [lysosome] + keratan sulfate I, degradation product 24 [lysosome] + 1.9425e-06 prot_Q8BFR4 [cytosol] => H+ [lysosome] + keratan sulfate I, degradation product 25 [lysosome] + sulfate [lysosome]
   Genes: Gns

36. (arm)
   H2O + keratan sulfate I, degradation product 25 => pmet_MA-R07406  (lysosome)
   Genes: Hexa or Hexb or Hexdc

37. (No1)
   0.00010443 prot_P29416 [cytosol] + pmet_MA-R07406 [lysosome] => keratan sulfate I, degradation product 26 [lysosome] + N-acetylglucosamine [lysosome]
   Genes: Hexa

38. (No1)
   H2O [lysosome] + keratan sulfate I, degradation product 26 [lysosome] + 1.5632e-07 prot_P23780 [cytosol] + 1.5632e-07 prot_P16675 [cytosol] + 1.5632e-07 prot_O35657 [cytosol] + 1.5632e-07 prot_Q571E4 [cytosol] => galactose [lysosome] + keratan sulfate I, degradation product 27 [lysosome]
   Genes: Ctsa and Galns and Glb1 and Neu1

39. (No1)
   H2O [lysosome] + keratan sulfate I, degradation product 27 [lysosome] + 1.9425e-06 prot_Q8BFR4 [cytosol] => H+ [lysosome] + keratan sulfate I, degradation product 28 [lysosome] + sulfate [lysosome]
   Genes: Gns

40. (arm)
   H2O + keratan sulfate I, degradation product 28 => pmet_MA-R07410  (lysosome)
   Genes: Hexa or Hexb or Hexdc

41. (No1)
   0.00010443 prot_P29416 [cytosol] + pmet_MA-R07410 [lysosome] => keratan sulfate I, degradation product 29 [lysosome] + N-acetylglucosamine [lysosome]
   Genes: Hexa

42. (No1)
   H2O [lysosome] + keratan sulfate I, degradation product 29 [lysosome] + 1.5632e-07 prot_P23780 [cytosol] + 1.5632e-07 prot_P16675 [cytosol] + 1.5632e-07 prot_O35657 [cytosol] + 1.5632e-07 prot_Q571E4 [cytosol] => galactose [lysosome] + keratan sulfate I, degradation product 30 [lysosome]
   Genes: Ctsa and Galns and Glb1 and Neu1

43. (No1)
   H2O [lysosome] + keratan sulfate I, degradation product 30 [lysosome] + 1.9425e-06 prot_Q8BFR4 [cytosol] => H+ [lysosome] + keratan sulfate I, degradation product 31 [lysosome] + sulfate [lysosome]
   Genes: Gns

44. (arm)
   H2O + keratan sulfate I, degradation product 31 => pmet_MA-R07414  (lysosome)
   Genes: Hexa or Hexb or Hexdc

45. (No1)
   0.00010443 prot_P29416 [cytosol] + pmet_MA-R07414 [lysosome] => keratan sulfate I, degradation product 32 [lysosome] + N-acetylglucosamine [lysosome]
   Genes: Hexa

46. (No1)
   H2O [lysosome] + keratan sulfate I, degradation product 32 [lysosome] + 1.5632e-07 prot_P23780 [cytosol] + 1.5632e-07 prot_P16675 [cytosol] + 1.5632e-07 prot_O35657 [cytosol] + 1.5632e-07 prot_Q571E4 [cytosol] => galactose [lysosome] + keratan sulfate I, degradation product 33 [lysosome]
   Genes: Ctsa and Galns and Glb1 and Neu1

47. (No1)
   H2O [lysosome] + keratan sulfate I, degradation product 33 [lysosome] + 1.9425e-06 prot_Q8BFR4 [cytosol] => H+ [lysosome] + keratan sulfate I, degradation product 34 [lysosome] + sulfate [lysosome]
   Genes: Gns

48. (arm)
   H2O + keratan sulfate I, degradation product 34 => pmet_MA-R07419  (lysosome)
   Genes: Hexa or Hexb or Hexdc

49. (No1)
   0.00010443 prot_P29416 [cytosol] + pmet_MA-R07419 [lysosome] => keratan sulfate I, degradation product 35 [lysosome] + N-acetylglucosamine [lysosome]
   Genes: Hexa

50. (No1)
   H2O [lysosome] + keratan sulfate I, degradation product 35 [lysosome] + 1.5632e-07 prot_P23780 [cytosol] + 1.5632e-07 prot_P16675 [cytosol] + 1.5632e-07 prot_O35657 [cytosol] + 1.5632e-07 prot_Q571E4 [cytosol] => galactose [lysosome] + keratan sulfate I, degradation product 36 [lysosome]
   Genes: Ctsa and Galns and Glb1 and Neu1

51. (No1)
   H2O [lysosome] + keratan sulfate I, degradation product 36 [lysosome] + 1.9425e-06 prot_Q8BFR4 [cytosol] => H+ [lysosome] + keratan sulfate I, degradation product 37 [lysosome] + sulfate [lysosome]
   Genes: Gns

52. (arm)
   H2O + keratan sulfate I, degradation product 37 => pmet_MA-R07422  (lysosome)
   Genes: Hexa or Hexb or Hexdc

53. (No1)
   0.00010443 prot_P29416 [cytosol] + pmet_MA-R07422 [lysosome] => keratan sulfate I, degradation product 38 [lysosome] + N-acetylglucosamine [lysosome]
   Genes: Hexa

54. (No1)
   H2O [lysosome] + keratan sulfate I, degradation product 38 [lysosome] + 1.5632e-07 prot_P23780 [cytosol] + 1.5632e-07 prot_P16675 [cytosol] + 1.5632e-07 prot_O35657 [cytosol] + 1.5632e-07 prot_Q571E4 [cytosol] => galactose [lysosome] + keratan sulfate I, degradation product 39 [lysosome]
   Genes: Ctsa and Galns and Glb1 and Neu1

55. (arm)
   H2O + keratan sulfate I, degradation product 39 => pmet_MA-R07425  (lysosome)
   Genes: Hexa or Hexb or Hexdc

56. (No1)
   0.00010443 prot_P29416 [cytosol] + pmet_MA-R07425 [lysosome] => keratan sulfate I, degradation product 40 [lysosome] + N-acetylglucosamine [lysosome]
   Genes: Hexa

57. (No1)
   H2O [lysosome] + keratan sulfate I, degradation product 40 [lysosome] + 1.5632e-07 prot_P23780 [cytosol] + 1.5632e-07 prot_P16675 [cytosol] + 1.5632e-07 prot_O35657 [cytosol] + 1.5632e-07 prot_Q571E4 [cytosol] => galactose [lysosome] + keratan sulfate I, degradation product 41 [lysosome]
   Genes: Ctsa and Galns and Glb1 and Neu1

58. (arm)
   H2O + keratan sulfate I, degradation product 41 => pmet_MA-R07427  (lysosome)
   Genes: Hexa or Hexb or Hexdc

59. (No1)
   0.00010443 prot_P29416 [cytosol] + pmet_MA-R07427 [lysosome] => (alpha-D-mannosyl)2-beta-D-mannosyl-N-acetylglucosamine [lysosome] + N-acetylglucosamine [lysosome]
   Genes: Hexa

60. (No2)
   0.00010443 prot_P20060 [cytosol] + pmet_MA-R07427 [lysosome] => (alpha-D-mannosyl)2-beta-D-mannosyl-N-acetylglucosamine [lysosome] + N-acetylglucosamine [lysosome]
   Genes: Hexb

61. (No3)
   0.00010443 prot_Q3U4H6 [cytosol] + pmet_MA-R07427 [lysosome] => (alpha-D-mannosyl)2-beta-D-mannosyl-N-acetylglucosamine [lysosome] + N-acetylglucosamine [lysosome]
   Genes: Hexdc

62. (No2)
   0.00010443 prot_P20060 [cytosol] + pmet_MA-R07425 [lysosome] => keratan sulfate I, degradation product 40 [lysosome] + N-acetylglucosamine [lysosome]
   Genes: Hexb

63. (No3)
   0.00010443 prot_Q3U4H6 [cytosol] + pmet_MA-R07425 [lysosome] => keratan sulfate I, degradation product 40 [lysosome] + N-acetylglucosamine [lysosome]
   Genes: Hexdc

64. (No2)
   0.00010443 prot_P20060 [cytosol] + pmet_MA-R07422 [lysosome] => keratan sulfate I, degradation product 38 [lysosome] + N-acetylglucosamine [lysosome]
   Genes: Hexb

65. (No3)
   0.00010443 prot_Q3U4H6 [cytosol] + pmet_MA-R07422 [lysosome] => keratan sulfate I, degradation product 38 [lysosome] + N-acetylglucosamine [lysosome]
   Genes: Hexdc

66. (arm)
   2 H2O + keratan sulfate I, degradation product 36 => pmet_MA-R07423  (lysosome)
   Genes: Hexa or Hexb or Hexdc

67. (No1)
   0.00010443 prot_P29416 [cytosol] + pmet_MA-R07423 [lysosome] => H+ [lysosome] + keratan sulfate I, degradation product 38 [lysosome] + N-acetylglucosamine [lysosome] + sulfate [lysosome]
   Genes: Hexa

68. (No2)
   0.00010443 prot_P20060 [cytosol] + pmet_MA-R07423 [lysosome] => H+ [lysosome] + keratan sulfate I, degradation product 38 [lysosome] + N-acetylglucosamine [lysosome] + sulfate [lysosome]
   Genes: Hexb

69. (No3)
   0.00010443 prot_Q3U4H6 [cytosol] + pmet_MA-R07423 [lysosome] => H+ [lysosome] + keratan sulfate I, degradation product 38 [lysosome] + N-acetylglucosamine [lysosome] + sulfate [lysosome]
   Genes: Hexdc

70. (No2)
   0.00010443 prot_P20060 [cytosol] + pmet_MA-R07419 [lysosome] => keratan sulfate I, degradation product 35 [lysosome] + N-acetylglucosamine [lysosome]
   Genes: Hexb

71. (No3)
   0.00010443 prot_Q3U4H6 [cytosol] + pmet_MA-R07419 [lysosome] => keratan sulfate I, degradation product 35 [lysosome] + N-acetylglucosamine [lysosome]
   Genes: Hexdc

72. (arm)
   2 H2O + keratan sulfate I, degradation product 33 => pmet_MA-R07418  (lysosome)
   Genes: Hexa or Hexb or Hexdc

73. (No1)
   0.00010443 prot_P29416 [cytosol] + pmet_MA-R07418 [lysosome] => H+ [lysosome] + keratan sulfate I, degradation product 35 [lysosome] + N-acetylglucosamine [lysosome] + sulfate [lysosome]
   Genes: Hexa

74. (No2)
   0.00010443 prot_P20060 [cytosol] + pmet_MA-R07418 [lysosome] => H+ [lysosome] + keratan sulfate I, degradation product 35 [lysosome] + N-acetylglucosamine [lysosome] + sulfate [lysosome]
   Genes: Hexb

75. (No3)
   0.00010443 prot_Q3U4H6 [cytosol] + pmet_MA-R07418 [lysosome] => H+ [lysosome] + keratan sulfate I, degradation product 35 [lysosome] + N-acetylglucosamine [lysosome] + sulfate [lysosome]
   Genes: Hexdc

76. (No2)
   0.00010443 prot_P20060 [cytosol] + pmet_MA-R07414 [lysosome] => keratan sulfate I, degradation product 32 [lysosome] + N-acetylglucosamine [lysosome]
   Genes: Hexb

77. (No3)
   0.00010443 prot_Q3U4H6 [cytosol] + pmet_MA-R07414 [lysosome] => keratan sulfate I, degradation product 32 [lysosome] + N-acetylglucosamine [lysosome]
   Genes: Hexdc

78. (arm)
   2 H2O + keratan sulfate I, degradation product 30 => pmet_MA-R07415  (lysosome)
   Genes: Hexa or Hexb or Hexdc

79. (No1)
   0.00010443 prot_P29416 [cytosol] + pmet_MA-R07415 [lysosome] => H+ [lysosome] + keratan sulfate I, degradation product 32 [lysosome] + N-acetylglucosamine [lysosome] + sulfate [lysosome]
   Genes: Hexa

80. (No2)
   0.00010443 prot_P20060 [cytosol] + pmet_MA-R07415 [lysosome] => H+ [lysosome] + keratan sulfate I, degradation product 32 [lysosome] + N-acetylglucosamine [lysosome] + sulfate [lysosome]
   Genes: Hexb

81. (No3)
   0.00010443 prot_Q3U4H6 [cytosol] + pmet_MA-R07415 [lysosome] => H+ [lysosome] + keratan sulfate I, degradation product 32 [lysosome] + N-acetylglucosamine [lysosome] + sulfate [lysosome]
   Genes: Hexdc

82. (No2)
   0.00010443 prot_P20060 [cytosol] + pmet_MA-R07410 [lysosome] => keratan sulfate I, degradation product 29 [lysosome] + N-acetylglucosamine [lysosome]
   Genes: Hexb

83. (No3)
   0.00010443 prot_Q3U4H6 [cytosol] + pmet_MA-R07410 [lysosome] => keratan sulfate I, degradation product 29 [lysosome] + N-acetylglucosamine [lysosome]
   Genes: Hexdc

84. (arm)
   2 H2O + keratan sulfate I, degradation product 27 => pmet_MA-R07411  (lysosome)
   Genes: Hexa or Hexb or Hexdc

85. (No1)
   0.00010443 prot_P29416 [cytosol] + pmet_MA-R07411 [lysosome] => H+ [lysosome] + keratan sulfate I, degradation product 29 [lysosome] + N-acetylglucosamine [lysosome] + sulfate [lysosome]
   Genes: Hexa

86. (No2)
   0.00010443 prot_P20060 [cytosol] + pmet_MA-R07411 [lysosome] => H+ [lysosome] + keratan sulfate I, degradation product 29 [lysosome] + N-acetylglucosamine [lysosome] + sulfate [lysosome]
   Genes: Hexb

87. (No3)
   0.00010443 prot_Q3U4H6 [cytosol] + pmet_MA-R07411 [lysosome] => H+ [lysosome] + keratan sulfate I, degradation product 29 [lysosome] + N-acetylglucosamine [lysosome] + sulfate [lysosome]
   Genes: Hexdc

88. (No2)
   0.00010443 prot_P20060 [cytosol] + pmet_MA-R07406 [lysosome] => keratan sulfate I, degradation product 26 [lysosome] + N-acetylglucosamine [lysosome]
   Genes: Hexb

89. (No3)
   0.00010443 prot_Q3U4H6 [cytosol] + pmet_MA-R07406 [lysosome] => keratan sulfate I, degradation product 26 [lysosome] + N-acetylglucosamine [lysosome]
   Genes: Hexdc

90. (arm)
   2 H2O + keratan sulfate I, degradation product 24 => pmet_MA-R07407  (lysosome)
   Genes: Hexa or Hexb or Hexdc

91. (No1)
   0.00010443 prot_P29416 [cytosol] + pmet_MA-R07407 [lysosome] => H+ [lysosome] + keratan sulfate I, degradation product 26 [lysosome] + N-acetylglucosamine [lysosome] + sulfate [lysosome]
   Genes: Hexa

92. (No2)
   0.00010443 prot_P20060 [cytosol] + pmet_MA-R07407 [lysosome] => H+ [lysosome] + keratan sulfate I, degradation product 26 [lysosome] + N-acetylglucosamine [lysosome] + sulfate [lysosome]
   Genes: Hexb

93. (No3)
   0.00010443 prot_Q3U4H6 [cytosol] + pmet_MA-R07407 [lysosome] => H+ [lysosome] + keratan sulfate I, degradation product 26 [lysosome] + N-acetylglucosamine [lysosome] + sulfate [lysosome]
   Genes: Hexdc

94. (No2)
   0.00010443 prot_P20060 [cytosol] + pmet_MA-R07402 [lysosome] => keratan sulfate I, degradation product 23 [lysosome] + N-acetylglucosamine [lysosome]
   Genes: Hexb

95. (No3)
   0.00010443 prot_Q3U4H6 [cytosol] + pmet_MA-R07402 [lysosome] => keratan sulfate I, degradation product 23 [lysosome] + N-acetylglucosamine [lysosome]
   Genes: Hexdc

96. (arm)
   2 H2O + keratan sulfate I, degradation product 21 => pmet_MA-R07403  (lysosome)
   Genes: Hexa or Hexb or Hexdc

97. (No1)
   0.00010443 prot_P29416 [cytosol] + pmet_MA-R07403 [lysosome] => H+ [lysosome] + keratan sulfate I, degradation product 23 [lysosome] + N-acetylglucosamine [lysosome] + sulfate [lysosome]
   Genes: Hexa

98. (No2)
   0.00010443 prot_P20060 [cytosol] + pmet_MA-R07403 [lysosome] => H+ [lysosome] + keratan sulfate I, degradation product 23 [lysosome] + N-acetylglucosamine [lysosome] + sulfate [lysosome]
   Genes: Hexb

99. (No3)
   0.00010443 prot_Q3U4H6 [cytosol] + pmet_MA-R07403 [lysosome] => H+ [lysosome] + keratan sulfate I, degradation product 23 [lysosome] + N-acetylglucosamine [lysosome] + sulfate [lysosome]
   Genes: Hexdc

100. (No2)
   0.00010443 prot_P20060 [cytosol] + pmet_MA-R07399 [lysosome] => keratan sulfate I, degradation product 20 [lysosome] + N-acetylglucosamine [lysosome]
   Genes: Hexb

101. (No3)
   0.00010443 prot_Q3U4H6 [cytosol] + pmet_MA-R07399 [lysosome] => keratan sulfate I, degradation product 20 [lysosome] + N-acetylglucosamine [lysosome]
   Genes: Hexdc

102. (arm)
   2 H2O + keratan sulfate I, degradation product 18 => pmet_MA-R07398  (lysosome)
   Genes: Hexa or Hexb or Hexdc

103. (No1)
   0.00010443 prot_P29416 [cytosol] + pmet_MA-R07398 [lysosome] => H+ [lysosome] + keratan sulfate I, degradation product 20 [lysosome] + N-acetylglucosamine [lysosome] + sulfate [lysosome]
   Genes: Hexa

104. (No2)
   0.00010443 prot_P20060 [cytosol] + pmet_MA-R07398 [lysosome] => H+ [lysosome] + keratan sulfate I, degradation product 20 [lysosome] + N-acetylglucosamine [lysosome] + sulfate [lysosome]
   Genes: Hexb

105. (No3)
   0.00010443 prot_Q3U4H6 [cytosol] + pmet_MA-R07398 [lysosome] => H+ [lysosome] + keratan sulfate I, degradation product 20 [lysosome] + N-acetylglucosamine [lysosome] + sulfate [lysosome]
   Genes: Hexdc

106. (No2)
   0.00010443 prot_P20060 [cytosol] + pmet_MA-R07394 [lysosome] => keratan sulfate I, degradation product 17 [lysosome] + N-acetylglucosamine [lysosome]
   Genes: Hexb

107. (No3)
   0.00010443 prot_Q3U4H6 [cytosol] + pmet_MA-R07394 [lysosome] => keratan sulfate I, degradation product 17 [lysosome] + N-acetylglucosamine [lysosome]
   Genes: Hexdc

108. (arm)
   2 H2O + keratan sulfate I, degradation product 15 => pmet_MA-R07395  (lysosome)
   Genes: Hexa or Hexb or Hexdc

109. (No1)
   0.00010443 prot_P29416 [cytosol] + pmet_MA-R07395 [lysosome] => H+ [lysosome] + keratan sulfate I, degradation product 17 [lysosome] + N-acetylglucosamine [lysosome] + sulfate [lysosome]
   Genes: Hexa

110. (No2)
   0.00010443 prot_P20060 [cytosol] + pmet_MA-R07395 [lysosome] => H+ [lysosome] + keratan sulfate I, degradation product 17 [lysosome] + N-acetylglucosamine [lysosome] + sulfate [lysosome]
   Genes: Hexb

111. (No3)
   0.00010443 prot_Q3U4H6 [cytosol] + pmet_MA-R07395 [lysosome] => H+ [lysosome] + keratan sulfate I, degradation product 17 [lysosome] + N-acetylglucosamine [lysosome] + sulfate [lysosome]
   Genes: Hexdc

112. (No2)
   0.00010443 prot_P20060 [cytosol] + pmet_MA-R07390 [lysosome] => keratan sulfate I, degradation product 14 [lysosome] + N-acetylglucosamine [lysosome]
   Genes: Hexb

113. (No3)
   0.00010443 prot_Q3U4H6 [cytosol] + pmet_MA-R07390 [lysosome] => keratan sulfate I, degradation product 14 [lysosome] + N-acetylglucosamine [lysosome]
   Genes: Hexdc

114. (arm)
   2 H2O + keratan sulfate I, degradation product 12 => pmet_MA-R07391  (lysosome)
   Genes: Hexa or Hexb or Hexdc

115. (No1)
   0.00010443 prot_P29416 [cytosol] + pmet_MA-R07391 [lysosome] => H+ [lysosome] + keratan sulfate I, degradation product 14 [lysosome] + N-acetylglucosamine [lysosome] + sulfate [lysosome]
   Genes: Hexa

116. (No2)
   0.00010443 prot_P20060 [cytosol] + pmet_MA-R07391 [lysosome] => H+ [lysosome] + keratan sulfate I, degradation product 14 [lysosome] + N-acetylglucosamine [lysosome] + sulfate [lysosome]
   Genes: Hexb

117. (No3)
   0.00010443 prot_Q3U4H6 [cytosol] + pmet_MA-R07391 [lysosome] => H+ [lysosome] + keratan sulfate I, degradation product 14 [lysosome] + N-acetylglucosamine [lysosome] + sulfate [lysosome]
   Genes: Hexdc

118. (No2)
   0.00010443 prot_P20060 [cytosol] + pmet_MA-R07386 [lysosome] => keratan sulfate I, degradation product 11 [lysosome] + N-acetylglucosamine [lysosome]
   Genes: Hexb

119. (No3)
   0.00010443 prot_Q3U4H6 [cytosol] + pmet_MA-R07386 [lysosome] => keratan sulfate I, degradation product 11 [lysosome] + N-acetylglucosamine [lysosome]
   Genes: Hexdc

120. (arm)
   2 H2O + keratan sulfate I, degradation product 9 => pmet_MA-R07387  (lysosome)
   Genes: Hexa or Hexb or Hexdc

121. (No1)
   0.00010443 prot_P29416 [cytosol] + pmet_MA-R07387 [lysosome] => H+ [lysosome] + keratan sulfate I, degradation product 11 [lysosome] + N-acetylglucosamine [lysosome] + sulfate [lysosome]
   Genes: Hexa

122. (No2)
   0.00010443 prot_P20060 [cytosol] + pmet_MA-R07387 [lysosome] => H+ [lysosome] + keratan sulfate I, degradation product 11 [lysosome] + N-acetylglucosamine [lysosome] + sulfate [lysosome]
   Genes: Hexb

123. (No3)
   0.00010443 prot_Q3U4H6 [cytosol] + pmet_MA-R07387 [lysosome] => H+ [lysosome] + keratan sulfate I, degradation product 11 [lysosome] + N-acetylglucosamine [lysosome] + sulfate [lysosome]
   Genes: Hexdc

124. (No2)
   0.00010443 prot_P20060 [cytosol] + pmet_MA-R07383 [lysosome] => keratan sulfate I, degradation product 8 [lysosome] + 2 N-acetylglucosamine [lysosome]
   Genes: Hexb

125. (No3)
   0.00010443 prot_Q3U4H6 [cytosol] + pmet_MA-R07383 [lysosome] => keratan sulfate I, degradation product 8 [lysosome] + 2 N-acetylglucosamine [lysosome]
   Genes: Hexdc

126. (arm)
   3 H2O + keratan sulfate I, degradation product 6 => pmet_MA-R07382  (lysosome)
   Genes: Hexa or Hexb or Hexdc

127. (No1)
   0.00010443 prot_P29416 [cytosol] + pmet_MA-R07382 [lysosome] => H+ [lysosome] + keratan sulfate I, degradation product 8 [lysosome] + 2 N-acetylglucosamine [lysosome] + sulfate [lysosome]
   Genes: Hexa

128. (No2)
   0.00010443 prot_P20060 [cytosol] + pmet_MA-R07382 [lysosome] => H+ [lysosome] + keratan sulfate I, degradation product 8 [lysosome] + 2 N-acetylglucosamine [lysosome] + sulfate [lysosome]
   Genes: Hexb

129. (No3)
   0.00010443 prot_Q3U4H6 [cytosol] + pmet_MA-R07382 [lysosome] => H+ [lysosome] + keratan sulfate I, degradation product 8 [lysosome] + 2 N-acetylglucosamine [lysosome] + sulfate [lysosome]
   Genes: Hexdc

130. (No2)
   1.6244e-05 prot_Q99KR8 [cytosol] + pmet_MA-R07375 [lysosome] => 6-deoxy-L-galactose [lysosome] + keratan sulfate I, degradation product 1 [lysosome]
   Genes: Fuca2

131. (No1)
   H2O [lysosome] + keratan sulfate II (core 2-linked) [lysosome] + 1.5632e-07 prot_P23780 [cytosol] + 1.5632e-07 prot_P16675 [cytosol] + 1.5632e-07 prot_O35657 [cytosol] + 1.5632e-07 prot_Q571E4 [cytosol] => keratan sulfate II (core 2-linked), degradation product 1 [lysosome] + N-acetylneuraminate [lysosome]
   Genes: Ctsa and Galns and Glb1 and Neu1

132. (No1)
   H2O [lysosome] + keratan sulfate II (core 2-linked), degradation product 1 [lysosome] + 1.5632e-07 prot_P23780 [cytosol] + 1.5632e-07 prot_P16675 [cytosol] + 1.5632e-07 prot_O35657 [cytosol] + 1.5632e-07 prot_Q571E4 [cytosol] => H+ [lysosome] + keratan sulfate II (core 2-linked), degradation product 2 [lysosome] + sulfate [lysosome]
   Genes: Ctsa and Galns and Glb1 and Neu1

133. (No1)
   2 H2O [lysosome] + keratan sulfate II (core 2-linked), degradation product 2 [lysosome] + 1.5632e-07 prot_P23780 [cytosol] + 1.5632e-07 prot_P16675 [cytosol] + 1.5632e-07 prot_O35657 [cytosol] + 1.5632e-07 prot_Q571E4 [cytosol] => 2 galactose [lysosome] + keratan sulfate II (core 2-linked), degradation product 3 [lysosome]
   Genes: Ctsa and Galns and Glb1 and Neu1

134. (No1)
   H2O [lysosome] + keratan sulfate II (core 2-linked), degradation product 3 [lysosome] + 1.9425e-06 prot_Q8BFR4 [cytosol] => H+ [lysosome] + keratan sulfate II (core 2-linked), degradation product 4 [lysosome] + sulfate [lysosome]
   Genes: Gns

135. (arm)
   H2O + keratan sulfate II (core 2-linked), degradation product 4 => pmet_MA-R07460  (lysosome)
   Genes: Hexa or Hexb or Hexdc

136. (No1)
   0.00010443 prot_P29416 [cytosol] + pmet_MA-R07460 [lysosome] => keratan sulfate II (core 2-linked), degradation product 5 [lysosome] + N-acetylglucosamine [lysosome]
   Genes: Hexa

137. (No1)
   H2O [lysosome] + keratan sulfate II (core 2-linked), degradation product 5 [lysosome] + 1.5632e-07 prot_P23780 [cytosol] + 1.5632e-07 prot_P16675 [cytosol] + 1.5632e-07 prot_O35657 [cytosol] + 1.5632e-07 prot_Q571E4 [cytosol] => galactose [lysosome] + keratan sulfate II (core 2-linked), degradation product 6 [lysosome]
   Genes: Ctsa and Galns and Glb1 and Neu1

138. (arm)
   2 H2O + keratan sulfate II (core 2-linked), degradation product 6 => pmet_MA-R07462  (lysosome)
   Genes: Hexa or Hexb or Hexdc

139. (No1)
   0.00010443 prot_P29416 [cytosol] + pmet_MA-R07462 [lysosome] => H+ [lysosome] + keratan sulfate II (core 2-linked), degradation product 8 [lysosome] + N-acetylglucosamine [lysosome] + sulfate [lysosome]
   Genes: Hexa

140. (No1)
   H2O [lysosome] + keratan sulfate II (core 2-linked), degradation product 8 [lysosome] + 1.5632e-07 prot_P23780 [cytosol] + 1.5632e-07 prot_P16675 [cytosol] + 1.5632e-07 prot_O35657 [cytosol] + 1.5632e-07 prot_Q571E4 [cytosol] => galactose [lysosome] + keratan sulfate II (core 2-linked), degradation product 9 [lysosome]
   Genes: Ctsa and Galns and Glb1 and Neu1

141. (arm)
   H2O + keratan sulfate II (core 2-linked), degradation product 9 => pmet_MA-R07466  (lysosome)
   Genes: Hexa or Hexb or Hexdc

142. (No1)
   0.00010443 prot_P29416 [cytosol] + pmet_MA-R07466 [lysosome] => F1alpha [lysosome] + N-acetylglucosamine [lysosome]
   Genes: Hexa

143. (No1)
   F1alpha [lysosome] + H2O [lysosome] + 1.5632e-07 prot_P23780 [cytosol] + 1.5632e-07 prot_P16675 [cytosol] + 1.5632e-07 prot_O35657 [cytosol] + 1.5632e-07 prot_Q571E4 [cytosol] => core 6 [lysosome] + galactose [lysosome]
   Genes: Ctsa and Galns and Glb1 and Neu1

144. MA-R07468
   core 6 + H2O => N-acetylglucosamine + Tn-antigen  (lysosome)

145. (No1)
   H+ [lysosome] + Tn-antigen [lysosome] + UDP [lysosome] + 1.7042e-05 prot_Q9QWR8 [cytosol] => L-serine [lysosome] + UDP-N-acetyl-D-galactosamine [lysosome]
   Genes: Naga

146. N-Acetylgalactosaminidase, Alpha- (No1)
   H+ [lysosome] + Tn-antigen [lysosome] + UDP [lysosome] + 1.7042e-05 prot_Q9QWR8 [cytosol] => UDP-N-acetyl-D-galactosamine [lysosome] + Protein-Linked Serine Or Threonine Residue (O-Glycosylation Site) [lysosome]
   Genes: Naga

147. (No2)
   0.00010443 prot_P20060 [cytosol] + pmet_MA-R07466 [lysosome] => F1alpha [lysosome] + N-acetylglucosamine [lysosome]
   Genes: Hexb

148. (No3)
   0.00010443 prot_Q3U4H6 [cytosol] + pmet_MA-R07466 [lysosome] => F1alpha [lysosome] + N-acetylglucosamine [lysosome]
   Genes: Hexdc

149. (No2)
   0.00010443 prot_P20060 [cytosol] + pmet_MA-R07462 [lysosome] => H+ [lysosome] + keratan sulfate II (core 2-linked), degradation product 8 [lysosome] + N-acetylglucosamine [lysosome] + sulfate [lysosome]
   Genes: Hexb

150. (No3)
   0.00010443 prot_Q3U4H6 [cytosol] + pmet_MA-R07462 [lysosome] => H+ [lysosome] + keratan sulfate II (core 2-linked), degradation product 8 [lysosome] + N-acetylglucosamine [lysosome] + sulfate [lysosome]
   Genes: Hexdc

151. (No1)
   H2O [lysosome] + keratan sulfate II (core 2-linked), degradation product 6 [lysosome] + 1.9425e-06 prot_Q8BFR4 [cytosol] => H+ [lysosome] + keratan sulfate II (core 2-linked), degradation product 7 [lysosome] + sulfate [lysosome]
   Genes: Gns

152. (arm)
   H2O + keratan sulfate II (core 2-linked), degradation product 7 => pmet_MA-R07464  (lysosome)
   Genes: Hexa or Hexb or Hexdc

153. (No1)
   0.00010443 prot_P29416 [cytosol] + pmet_MA-R07464 [lysosome] => keratan sulfate II (core 2-linked), degradation product 8 [lysosome] + N-acetylglucosamine [lysosome]
   Genes: Hexa

154. (No2)
   0.00010443 prot_P20060 [cytosol] + pmet_MA-R07464 [lysosome] => keratan sulfate II (core 2-linked), degradation product 8 [lysosome] + N-acetylglucosamine [lysosome]
   Genes: Hexb

155. (No3)
   0.00010443 prot_Q3U4H6 [cytosol] + pmet_MA-R07464 [lysosome] => keratan sulfate II (core 2-linked), degradation product 8 [lysosome] + N-acetylglucosamine [lysosome]
   Genes: Hexdc

156. (No2)
   0.00010443 prot_P20060 [cytosol] + pmet_MA-R07460 [lysosome] => keratan sulfate II (core 2-linked), degradation product 5 [lysosome] + N-acetylglucosamine [lysosome]
   Genes: Hexb

157. (No3)
   0.00010443 prot_Q3U4H6 [cytosol] + pmet_MA-R07460 [lysosome] => keratan sulfate II (core 2-linked), degradation product 5 [lysosome] + N-acetylglucosamine [lysosome]
   Genes: Hexdc

158. (arm)
   2 H2O + keratan sulfate II (core 2-linked), degradation product 3 => pmet_MA-R07459  (lysosome)
   Genes: Hexa or Hexb or Hexdc

159. (No1)
   0.00010443 prot_P29416 [cytosol] + pmet_MA-R07459 [lysosome] => H+ [lysosome] + keratan sulfate II (core 2-linked), degradation product 5 [lysosome] + N-acetylglucosamine [lysosome] + sulfate [lysosome]
   Genes: Hexa

160. (No2)
   0.00010443 prot_P20060 [cytosol] + pmet_MA-R07459 [lysosome] => H+ [lysosome] + keratan sulfate II (core 2-linked), degradation product 5 [lysosome] + N-acetylglucosamine [lysosome] + sulfate [lysosome]
   Genes: Hexb

161. (No3)
   0.00010443 prot_Q3U4H6 [cytosol] + pmet_MA-R07459 [lysosome] => H+ [lysosome] + keratan sulfate II (core 2-linked), degradation product 5 [lysosome] + N-acetylglucosamine [lysosome] + sulfate [lysosome]
   Genes: Hexdc

162. (No1)
   H2O [lysosome] + keratan sulfate II (core 4-linked) [lysosome] + 1.5632e-07 prot_P23780 [cytosol] + 1.5632e-07 prot_P16675 [cytosol] + 1.5632e-07 prot_O35657 [cytosol] + 1.5632e-07 prot_Q571E4 [cytosol] => keratan sulfate II (core 4-linked), degradation product 1 [lysosome] + N-acetylneuraminate [lysosome]
   Genes: Ctsa and Galns and Glb1 and Neu1

163. (No1)
   H2O [lysosome] + keratan sulfate II (core 4-linked), degradation product 1 [lysosome] + 1.5632e-07 prot_P23780 [cytosol] + 1.5632e-07 prot_P16675 [cytosol] + 1.5632e-07 prot_O35657 [cytosol] + 1.5632e-07 prot_Q571E4 [cytosol] => H+ [lysosome] + keratan sulfate II (core 4-linked), degradation product 2 [lysosome] + sulfate [lysosome]
   Genes: Ctsa and Galns and Glb1 and Neu1

164. (No1)
   2 H2O [lysosome] + keratan sulfate II (core 4-linked), degradation product 2 [lysosome] + 1.5632e-07 prot_P23780 [cytosol] + 1.5632e-07 prot_P16675 [cytosol] + 1.5632e-07 prot_O35657 [cytosol] + 1.5632e-07 prot_Q571E4 [cytosol] => 2 galactose [lysosome] + keratan sulfate II (core 4-linked), degradation product 3 [lysosome]
   Genes: Ctsa and Galns and Glb1 and Neu1

165. (No1)
   H2O [lysosome] + keratan sulfate II (core 4-linked), degradation product 3 [lysosome] + 1.9425e-06 prot_Q8BFR4 [cytosol] => H+ [lysosome] + keratan sulfate II (core 4-linked), degradation product 4 [lysosome] + sulfate [lysosome]
   Genes: Gns

166. (arm)
   2 H2O + keratan sulfate II (core 4-linked), degradation product 4 => pmet_MA-R07489  (lysosome)
   Genes: Hexa or Hexb or Hexdc

167. (No1)
   0.00010443 prot_P29416 [cytosol] + pmet_MA-R07489 [lysosome] => keratan sulfate II (core 2-linked), degradation product 5 [lysosome] + 2 N-acetylglucosamine [lysosome]
   Genes: Hexa

168. (No2)
   0.00010443 prot_P20060 [cytosol] + pmet_MA-R07489 [lysosome] => keratan sulfate II (core 2-linked), degradation product 5 [lysosome] + 2 N-acetylglucosamine [lysosome]
   Genes: Hexb

169. (No3)
   0.00010443 prot_Q3U4H6 [cytosol] + pmet_MA-R07489 [lysosome] => keratan sulfate II (core 2-linked), degradation product 5 [lysosome] + 2 N-acetylglucosamine [lysosome]
   Genes: Hexdc

170. (arm)
   3 H2O + keratan sulfate II (core 4-linked), degradation product 3 => pmet_MA-R07488  (lysosome)
   Genes: Hexa or Hexb or Hexdc

171. (No1)
   0.00010443 prot_P29416 [cytosol] + pmet_MA-R07488 [lysosome] => H+ [lysosome] + keratan sulfate II (core 2-linked), degradation product 5 [lysosome] + 2 N-acetylglucosamine [lysosome] + sulfate [lysosome]
   Genes: Hexa

172. (No2)
   0.00010443 prot_P20060 [cytosol] + pmet_MA-R07488 [lysosome] => H+ [lysosome] + keratan sulfate II (core 2-linked), degradation product 5 [lysosome] + 2 N-acetylglucosamine [lysosome] + sulfate [lysosome]
   Genes: Hexb

173. (No3)
   0.00010443 prot_Q3U4H6 [cytosol] + pmet_MA-R07488 [lysosome] => H+ [lysosome] + keratan sulfate II (core 2-linked), degradation product 5 [lysosome] + 2 N-acetylglucosamine [lysosome] + sulfate [lysosome]
   Genes: Hexdc

Genes: Fuca1, Fuca2, Aga, Engase, Ctsa, Galns, Glb1, Neu1, Gns, Hexa, Hexb, Hexdc, Naga

Subsystem: Keratan sulfate degradation